Peptide metabolism in Staphylococcus aureus subsp aureus VRS8
Subsystem of AGORA2 Staphylococcus aureus subsp aureus VRS8, a genome-scale metabolic model of Staphylococcus aureus subsp aureus VRS8, version 2.01. It holds 18 reactions and 3 genes.

- L-alanyl-L-aspartate + Water <=> L-alanine + L-aspartate in the cytosol. Hydrolysis of L-alanyl-L-aspartate (EC 3.4.11.23), encoded by MQO_RS14355 or MQO_RS09595 or MQO_RS12495.
- L-alanyl-L-glutamine + Water <=> L-alanine + L-glutamine in the cytosol. Hydrolysis of L-alanyl-L-glutamine (EC 3.4.11.23), encoded by MQO_RS14355 or MQO_RS09595 or MQO_RS12495.
- L-alanyl-L-glutamate + Water <=> L-alanine + L-glutamate in the cytosol. Hydrolysis of L-alanyl-L-glutamate (EC 3.4.11.23), encoded by MQO_RS14355 or MQO_RS09595 or MQO_RS12495.
- L-alanylglycine + Water <=> L-alanine + Glycine in the cytosol. Hydrolysis of L-alanylglycine (EC 3.4.11.23), encoded by MQO_RS14355 or MQO_RS09595 or MQO_RS12495.
- L-alanyl-L-histidine + Water <=> L-alanine + L-histidine in the cytosol. Hydrolysis of L-alanyl-L-histidine (EC 3.4.11.23), encoded by MQO_RS14355 or MQO_RS09595 or MQO_RS12495.
- L-alanyl-L-leucine + Water <=> L-alanine + L-leucine in the cytosol. Hydrolysis of L-alanyl-L-leucine (EC 3.4.11.23), encoded by MQO_RS14355 or MQO_RS09595 or MQO_RS12495.
- L-alanyl-L-threonine + Water <=> L-alanine + L-threonine in the cytosol. Hydrolysis of L-alanyl-L-threonine (EC 3.4.11.23), encoded by MQO_RS14355 or MQO_RS09595 or MQO_RS12495.
- Water + L-methionyl-L-alanine <=> L-alanine + L-methionine in the cytosol. Hydrolysis of L-methionyl-L-alanine (EC 3.4.11.23), encoded by MQO_RS14355 or MQO_RS09595 or MQO_RS12495.
- Glycyl-L-methionine + Water <=> Glycine + L-methionine in the cytosol. Hydrolysis of Glycyl-L-methionine (EC 3.4.11.23), encoded by MQO_RS14355 or MQO_RS09595 or MQO_RS12495.
- Glycyl-L-asparagine + Water <=> L-asparagine + Glycine in the cytosol. Hydrolysis of Glycyl-L-asparagine (EC 3.4.11.23), encoded by MQO_RS14355 or MQO_RS09595 or MQO_RS12495.
- Glycyl-L-aspartate + Water <=> L-aspartate + Glycine in the cytosol. Hydrolysis of Glycyl-L-aspartate (EC 3.4.11.23), encoded by MQO_RS14355 or MQO_RS09595 or MQO_RS12495.
- Glycyl-L-glutamine + Water <=> L-glutamine + Glycine in the cytosol. Hydrolysis of Glycyl-L-glutamine (EC 3.4.11.23), encoded by MQO_RS14355 or MQO_RS09595 or MQO_RS12495.
- Glycyl-L-glutamate + Water <=> L-glutamate + Glycine in the cytosol. Hydrolysis of Glycyl-L-glutamate (EC 3.4.11.23), encoded by MQO_RS14355 or MQO_RS09595 or MQO_RS12495.
- Glycylleucine + Water <=> Glycine + L-leucine in the cytosol. Hydrolysis of Glycylleucine (EC 3.4.11.2), encoded by MQO_RS14355 or MQO_RS09595 or MQO_RS12495.
- Glycylphenylalanine + Water <=> Glycine + L-phenylalanine in the cytosol. Hydrolysis of Glycylphenylalanine (EC 3.4.11.2), encoded by MQO_RS14355 or MQO_RS09595 or MQO_RS12495.
- Glycylproline + Water <=> Glycine + L-proline in the cytosol. Hydrolysis of Prolylglycine (EC 3.4.13.18), encoded by MQO_RS14355 or MQO_RS09595 or MQO_RS12495.
- Glycyl-L-tyrosine + Water <=> Glycine + L-tyrosine in the cytosol. Hydrolysis of Glycyl-L-tyrosine (EC 3.4.11.23), encoded by MQO_RS14355 or MQO_RS09595 or MQO_RS12495.
- Gly-Cys + Water => L-cysteine + Glycine in the cytosol. Gly-Cys aminopeptidase, encoded by MQO_RS14355 or MQO_RS09595 or MQO_RS12495.

Genes: MQO_RS14355, MQO_RS09595, MQO_RS12495